Ubiquinone and other terpenoid-quinone biosynthesis in Streptomyces coelicolor A3(2)
Subsystem of modelS (sulheim/iKS1317), a genome-scale metabolic model of Streptomyces coelicolor A3(2). It holds 5 reactions and 34 genes.
The model file names no subsystems; reactions are grouped by the subsystem or pathway that their identifiers have in BiGG, VMH, KEGG or MetaCyc, so a group may be only a fragment of its pathway.

1. S-adenosylmethione:2-demthylmenaquinole methyltransferase (menaquinone 9) (AMMQLT9)
   Demethylmenaquinol + S-Adenosyl-L-methionine -> S-Adenosyl-L-homocysteine + H+ + Menaquinol 9  (cytoplasm)
   Genes: ubiE [SCO4556] or SC7H1.10 [SCO5940]

2. 1,4-dihydroxy-2-naphthoate prenyltransferase (DHNAOT9)
   1,4-Dihydroxy-2-naphthoate + all-trans-Nonaprenyl diphosphate -> 2-Demethylmenaquinone + CO2 + 2 H+ + Diphosphate  (cytoplasm)

3. demethylmenaquinone methyltransferase (AMMQT9), EC 2.1.1.163
   2-Demethylmenaquinone + S-Adenosyl-L-methionine -> S-Adenosyl-L-homocysteine + Menaquinone 9  (cytoplasm)
   Genes: ubiE [SCO4556]

4. NADH dehydrogenase (menaquinone-9 & 0 protons) (NADH10b), EC 1.6.99.3
   H+ + Menaquinone 9 + NADH -> Menaquinol 9 + NAD+  (cytoplasm)
   Genes: SCO3092 or SC4B10.02 [SCO7101] or SC5F8.29c [SCO7319] or SC1E6.05 [SCO6496] or SCJ1.07 [SCO0158] or SCD72A.05 [SCO4119]

5. NADH dehydrogenase (menaquinone-9 & 3 protons) (NADH17b), EC 1.6.5.3
   4 H+ [cytoplasm] + Menaquinone 9 [cytoplasm] + NADH [cytoplasm] -> 3 H+ [extracellular] + Menaquinol 9 [cytoplasm] + NAD+ [cytoplasm]
   Genes: (SCO4562 or SCO4599) and (SCO4563 or SCO4600) and SCO4564 and (SCO3392 or SCO4565) and SCO4566 and (SCO4567 or SC4B5.10c [SCO6560]) and SCO4568 and (SCO4569 or SCO4602) and (SCO4570 or SCO4603) and (SCO4571 or SCO4604) and (SCO4572 or SCO4605) and (SCO4573 or SCO4606 or SC6F7.07 [SCO6954]) and (SCO4574 or SCO4607) and (SCO4575 or SCO4608)

Genes: ubiE, SC7H1.10, SCO3092, SC4B10.02, SC5F8.29c, SC1E6.05, SCJ1.07, SCD72A.05, SCO4562, SCO4599, SCO4563, SCO4600, SCO4564, SCO3392, SCO4565, SCO4566, SCO4567, SC4B5.10c, SCO4568, SCO4569, SCO4602, SCO4570, SCO4603, SCO4571, SCO4604, SCO4572, SCO4605, SCO4573, SCO4606, SC6F7.07, SCO4574, SCO4607, SCO4575, SCO4608